A KEGG organism pathway
Organism: Escherichia coli O145:H28 RM13516 (EHEC) (Prokaryotes > Bacteria > Enterobacteria > Escherichia)
Derived from the reference map by orthology, which does not show that the pathway is active here.

## Genes
rpoB (ECRM13516_4843): DNA-directed RNA polymerase beta subunit [K03043; EC 2.7.7.6]
rpoC (ECRM13516_4844): DNA-directed RNA polymerase beta' subunit [K03046; EC 2.7.7.6]
rpoA (ECRM13516_4052): DNA-directed RNA polymerase alpha subunit [K03040; EC 2.7.7.6]
rpoZ (ECRM13516_4438): DNA-directed RNA polymerase omega subunit [K03060; EC 2.7.7.6]

Name of this pathway: RNA polymerase - Escherichia coli O145:H28 RM13516 (EHEC)
KEGG pathway ecoh03020
Class: Genetic Information Processing > Transcription
